Arginine and proline metabolism in Bacteroides sp. 2_2_4
Subsystem of AGORA 1.03 Bacteroides sp. 2_2_4, a genome-scale metabolic model of Bacteroides sp. 2_2_4. It holds 19 reactions and 20 genes.

1. N-acetylornithine carbamoyltransferase (ACOCT)
   N(2)-acetyl-L-ornithine + Carbamoyl phosphate => N-Acetyl-L-citrulline + phosphate  (cytosol)
   Genes: 469590.5.peg.3467

2. acetylornithine transaminase (ACOTA), EC 2.6.1.11
   N(2)-acetyl-L-ornithine + 2-Oxoglutarate <=> 2-acetamido-5-oxopentanoate + L-glutamate(1-)  (cytosol)
   Genes: 469590.5.peg.3434

3. glutamate 5-kinase (GLU5K), EC 2.7.2.11
   ATP + L-glutamate(1-) => ADP + L-Glutamate 5-phosphate  (cytosol)
   Genes: 469590.5.peg.3465

4. Glutamate-5-semialdehyde dehydrogenase, reversible (G5SDr)
   L-Glutamate 5-phosphate + H+ + NADPH <=> L-Glutamate 5-semialdehyde + NADP+ + phosphate  (cytosol)
   Genes: 469590.5.peg.3466

5. ornithine transacetylase (ORNTAC), EC 2.3.1.35
   N(2)-acetyl-L-ornithine + L-glutamate(1-) <=> N-acetyl-L-glutamate(2-) + Ornithine  (cytosol)
   Genes: 469590.5.peg.2655

6. acetylglutamate kinase (ACGK), EC 2.7.2.8
   N-acetyl-L-glutamate(2-) + ATP => N-acetyl-L-gamma-glutamyl phosphate(3-) + ADP  (cytosol)
   Genes: 469590.5.peg.2755

7. putative succinylornthine synthesis (hypothetical reaction) (HYPSUCORNS)
   Ornithine + Succinate => H2O + N2-Succinyl-L-ornithine  (cytosol)

8. N-succinyl-L-ornithine transcarbamylase (SUCORNTC)
   Carbamoyl phosphate + N2-Succinyl-L-ornithine => phosphate + N-succinyl-L-citrulline  (cytosol)

9. N-succinyl-L-citrulline desuccinylase (spontaneous) (SUCCITRDSs)
   H2O + N-succinyl-L-citrulline => L-citrulline + H+ + Succinate  (cytosol)

10. arginine decarboxylase (ARGDC), EC 4.1.1.19
   L-argininium(1+) + H+ => agmatinium(2+) + CO2  (cytosol)
   Genes: 469590.5.peg.2756

11. Agmantine deiminase (AGMD)
   agmatinium(2+) + H2O => N-Carbamoylputrescine + Ammonium  (cytosol)
   Genes: 469590.5.peg.5624

12. N-Carbamoylputrescine amidase (NCPTRCA)
   H2O + 2 H+ + N-Carbamoylputrescine => CO2 + Ammonium + Putrescine  (cytosol)
   Genes: 469590.5.peg.5623

13. L-Erythro-4-Hydroxyglutamate:2-Oxoglutarate Aminotransferase (EHGLAT), EC 2.6.1.23
   2-Oxoglutarate + erythro-4-hydroxy-L-glutamate(1-) => 4-hydroxy-2-oxoglutarate(2-) + L-glutamate(1-)  (cytosol)
   Genes: 469590.5.peg.2412 or 469590.5.peg.3464 or 469590.5.peg.4039 or 469590.5.peg.5148 or 469590.5.peg.5176 or 469590.5.peg.542

14. 2-dehydro-3-deoxy-phosphogluconate aldolase (DDPGA), EC 4.1.3.16, 4.1.3.42
   4-hydroxy-2-oxoglutarate(2-) <=> glyoxylate + pyruvate  (cytosol)
   Genes: 469590.5.peg.3715

15. methylthioadenosine nucleosidase (MTAN), EC 3.2.2.16, 3.2.2.9
   5-Methylthioadenosine + H2O => 5-Methylthio-D-ribose + Adenine  (cytosol)
   Genes: 469590.5.peg.2079

16. L-ProlineNADP+ 5-oxidoreductase (P5CRyr)
   NADP+ + L-proline <=> 1-Pyrroline-5-carboxylate + 2 H+ + NADPH  (cytosol)
   Genes: 469590.5.peg.3435 or 469590.5.peg.370

17. L-ProlineNAD+ 5-Oxidoreductase (PRO1x), EC 1.5.1.2, 1.5.99.8
   NAD+ + L-proline => 1-Pyrroline-5-carboxylate + 2 H+ + NADH  (cytosol)
   Genes: 469590.5.peg.3435 or 469590.5.peg.370

18. Spermidine acetyltransferase (SPMDAT1), EC 2.3.1.57
   Acetyl-CoA + Spermidine => N(1)-acetylspermidinium(2+) + CoA + H+  (cytosol)
   Genes: 469590.5.peg.2414

19. Spermidine acetyltransferase (N8) (SPMDAT2), EC 2.3.1.57, 2.6.1.29
   Acetyl-CoA + Spermidine => CoA + H+ + N(8)-acetylspermidinium(2+)  (cytosol)
   Genes: 469590.5.peg.2414